Glycolysis / Gluconeogenesis in Homo sapiens
Subsystem of blankName (saracardoso/Metabolic_Models), a genome-scale metabolic model of Homo sapiens. It holds 40 reactions and 81 genes.

reaction | equation | compartment | EC | gene rule | PMID
MAR03905 | ethanol + NAD+ => acetaldehyde + H+ + NADH | cytosol | 1.1.1.1, 1.1.1.71 | ADHFE1 or ADH6 or PTGR3 or ADH1A or ADH7 or ADH1B or ADH5 or ADH4 or ADH1C | 10868354, 12491384, 12818203, 14674758, 15289102, 15299346, 15327949, 15682493, 15713978 Closed in the default model.
MAR04283 | acetaldehyde + H2O + NADP+ => acetate + 2 H+ + NADPH | cytosol | 1.2.1.5 | ALDH3B1 or ALDH3A1 or ALDH3B2 or ALDH1A3 | 16411662, 2060039, 7779080, 8155713, 8605195, 9228057 Closed in the default model.
MAR04097 | acetate + ATP + CoA => acetyl-CoA + AMP + PPi | cytosol | 6.2.1.1 | ACSS2 | 10843999, 11150295, 2884217, 4737256, 5995 Closed in the default model.
MAR04133 | acetate + ATP + H+ => acetyl adenylate + PPi | cytosol | 6.2.1.1 | ACSS2 | 10843999, 14086739, 238571, 2901103 Closed in the default model.
MAR04108 | acetyl adenylate + CoA => acetyl-CoA + AMP + H+ | cytosol | 6.2.1.1 | ACSS2 | 10843999, 14086739, 238571, 2901103 Closed in the default model.
MAR03907 | ethanol + NADP+ => acetaldehyde + H+ + NADPH | cytosol | 1.1.1.2 | AKR1A1 | -
MAR04137 | CoA + NAD+ + pyruvate => acetyl-CoA + CO2 + NADH | mitochondria | 1.2.4.1, 2.3.1.12, 1.8.1.4, 1.2.1.51 | DLD and PDHX and (PDHA1 or PDHA2) and DLAT and PDHB | 11079566, 2643922, 8548923, 2249846
MAR04281 | H+ + NADH + pyruvate => L-lactate + NAD+ | peroxisome | 1.1.1.27 | LDHB or LDHA or UEVLD or LDHC or LDHAL6A or LDHAL6B | 12042361, 17045662, 7449128, 9927705 Closed in the default model.
MAR08357 | acetaldehyde + H2O + NAD+ => acetate + 2 H+ + NADH | mitochondria | 1.2.1.3 | ALDH3A2 or ALDH2 or ALDH1B1 or ALDH9A1 or ALDH7A1 | - Closed in the default model.
MAR04099 | acetate + ATP + CoA => acetyl-CoA + AMP + PPi | mitochondria | 6.2.1.1 | ACSS3 or ACSS1 | 10843999, 11150295, 2884217, 4737256, 5995 Closed in the default model.
MAR04360 | H2O + methylglyoxal + NADP+ => 2 H+ + NADPH + pyruvate | cytosol | 1.2.1.49 | PTGR3 | 20958, 4383524, 4391087, 6014, 7107625, 7107626, 7144586, 7763257, 7993370
MAR04388 | H+ + NADH + pyruvate <=> L-lactate + NAD+ | cytosol | 1.1.1.27 | LDHB or LDHA or UEVLD or LDHC or LDHAL6A or LDHAL6B | 12042361, 17045662, 7449128, 9927705
MAR04363 | 2-phospho-D-glycerate <=> H2O + PEP | cytosol | 4.2.1.11 | ENO1 or ENO3 or ENO2 | 3536714, 7357031
MAR04358 | ADP + H+ + PEP => ATP + pyruvate | cytosol | 2.7.1.40 | PKM or TMEM54 or PKLR or HCN3 | 1009117, 7154942 Closed in the default model.
MAR04365 | 2-phospho-D-glycerate <=> 3-phospho-D-glycerate | cytosol | 5.4.2.11 | PGAM2 or PGAM1 or BPGM or PGAM4 | 2840859, 6322090, 9688259
MAR04368 | 1,3-bisphospho-D-glycerate + ADP <=> 3-phospho-D-glycerate + ATP | cytosol | 2.7.2.3 | CRISP3 or PGK1 or MIA3 or PGK2 | 367367, 4203909
MAR04370 | 1,3-bisphospho-D-glycerate + H2O => 3-phospho-D-glycerate + H+ + Pi | cytosol | 3.6.1.7 | ACYP1 or ACYP2 | - Closed in the default model.
MAR04371 | 1,3-bisphospho-D-glycerate => 2,3-bisphospho-D-glycerate + H+ | cytosol | 5.4.2.1, 5.4.2.4 | PGAM2 or PGAM1 or BPGM or PGAM4 | -
MAR04372 | 2,3-bisphospho-D-glycerate + H2O => 3-phospho-D-glycerate + Pi | cytosol | 3.1.3.13 | BPGM | - Closed in the default model.
MAR04373 | 1,3-bisphospho-D-glycerate + H+ + NADH <=> GAP + NAD+ + Pi | cytosol | 1.2.1.12 | GAPDHS or GAPDH | 12027953, 14993695, 3370218, 7144574
MAR04375 | DHAP + GAP <=> fructose-1,6-bisphosphate | cytosol | 4.1.2.13 | ALDOC or ALDOB or ALDOA or LOC112694756 | 10641038, 10797566, 12417303, 12676688, 1392515, 2752067
MAR04377 | fructose-1,6-bisphosphate + H2O => fructose-6-phosphate + Pi | cytosol | 3.1.3.11 | FBP2 or FBP1 | 15295071, 214743, 3032541 Closed in the default model.
MAR04379 | ATP + fructose-6-phosphate => ADP + fructose-1,6-bisphosphate + H+ | cytosol | 2.7.1.11 | PFKP or PFKL or PFKM | 12049998, 5667967 Closed in the default model.
MAR04301 | fructose-6-phosphate + UTP => fructose-1,6-bisphosphate + H+ + UDP | cytosol | 2.7.1.11 | PFKP or PFKL or PFKM or CFAP410 | 11945275, 4276999 Closed in the default model.
MAR04381 | fructose-6-phosphate <=> glucose-6-phosphate | cytosol | 5.3.1.9 | GPI | 2272676, 2843500
MAR04396 | glucose-1-phosphate <=> glucose-6-phosphate | cytosol | 5.4.2.2, 5.4.2.5, 5.4.2.6, 5.2.2.2 | PGM1 or PGM5 or PGM2 | 600270
MAR07748 | beta-D-glucose-6-phosphate <=> glucose-6-phosphate | cytosol | 5.3.1.9 | GPI | -
MAR07749 | beta-D-glucose-6-phosphate <=> fructose-6-phosphate | cytosol | 5.3.1.9 | GPI | -
MAR04391 | DHAP <=> GAP | cytosol | 5.3.1.1 | TPI1 | 1168838, 15262334, 15522269, 1959537, 2339591
MAR04521 | glucose-6-phosphate + H2O => glucose + Pi | endoplasmic reticulum | 3.1.3.9 | G6PC1 or G6PC3 or G6PC2 | 12101013, 12485600, 1662952, 6291517, 6321405, 6935637 Closed in the default model.
MAR06410 | H+ + lipoamide + pyruvate => CO2 + S-acetyldihydrolipoamide | mitochondria | 1.2.4.1 | (PDHA1 and PDHB) or (PDHA2 and PDHB) | 18032470, 2323578, 2748588
MAR06412 | CoA + S-acetyldihydrolipoamide => acetyl-CoA + dihydrolipoamide | mitochondria | 2.3.1.12 | (DLD and PDHA1 and DLAT and PDHB) or (DLD and DLAT and PDHA2 and PDHB) | 12108679, 14741190
MAR07745 | beta-D-glucose <=> glucose | cytosol | 5.1.3.3 | GALM | -
MAR04394 | ATP + glucose => ADP + glucose-6-phosphate + H+ | cytosol | 2.7.1.1, 2.7.1.2, 2.7.1.147 | GCK or HKDC1 or HK1 or ADPGK or HK2 or HK3 | 16906315, 7061426, 7150652, 8717435 Closed in the default model.
MAR07746 | ATP + beta-D-glucose => ADP + beta-D-glucose-6-phosphate + H+ | cytosol | 2.7.1.1, 2.7.1.2 | GCK or HKDC1 or HK1 or HK2 or HK3 | - Closed in the default model.
MAR07747 | ADP + beta-D-glucose => AMP + beta-D-glucose-6-phosphate + H+ | cytosol | 2.7.1.147 | ADPGK | -
MAR08360 | ethanol + H2O2 => acetaldehyde + 2 H2O | peroxisome | 1.11.1.6 | CAT | -
MAR08757 | ethanol + H+ + NADPH + O2 => acetaldehyde + 2 H2O + NADP+ | cytosol | - | CYP2E1 | - Closed in the default model.
Glycerol-3-Phosphate Dehydrogenase (FAD), Mitochondrial | FAD [mitochondria] + sn-glycerol-3-phosphate [cytosol] => DHAP [cytosol] + FADH2 [mitochondria] | several | 1.1.99.5 | GPD2 | 11385633, 8549872 Closed in the default model.
MAR04355 | DHAP + erythrose-4-phosphate => sedoheptulose-1,7-bisphosphate | cytosol | 4.1.2.13 | ALDOC or ALDOB or ALDOA or LOC112694756 | 10214945, 2198022, 4052378, 4084320, 6952783

Genes: ADHFE1, ADH6, PTGR3, ADH1A, ADH7, ADH1B, ADH5, ADH4, ADH1C, AKR1A1, ACSS2, ACSS3, ACSS1, DLD, PDHX, PDHA1, PDHA2, DLAT, PDHB, LDHB, LDHA, UEVLD, LDHC, LDHAL6A, LDHAL6B, ALDH3B1, ALDH3A1, ALDH3B2, ALDH1A3, ALDH3A2, ALDH2, ALDH1B1, ALDH9A1, ALDH7A1, PFKP, PFKL, PFKM, CFAP410, ALDOC, ALDOB, ALDOA, LOC112694756, PKM, TMEM54, PKLR, HCN3, ENO1, ENO3, ENO2, PGAM2, PGAM1, BPGM, PGAM4, CRISP3, PGK1, MIA3, PGK2, ACYP1, ACYP2, GAPDHS, GAPDH, FBP2, FBP1, GPI, TPI1, GCK, HKDC1, HK1, ADPGK, HK2, HK3, PGM1, PGM5, PGM2, G6PC1, G6PC3, G6PC2, GALM, CAT, CYP2E1, GPD2